A KEGG organism pathway
Organism: Wolbachia endosymbiont of Folsomia candida (Prokaryotes > Bacteria > Alphaproteobacteria > Wolbachia)
Projected from a reference pathway through KEGG orthologs, so not all of it need apply to this organism.

Reactions
- Enzyme N6-(dihydrolipoyl)lysine => Enzyme N6-(lipoyl)lysine. Enzyme N6-(dihydrolipoyl)lysine + NAD+ <=> Enzyme N6-(lipoyl)lysine + NADH + H+ (R07618, EC 1.8.1.4). Catalysed by dihydrolipoyl dehydrogenase: lpdA (ASM33_01470), lpdA (ASM33_06560).
- Propanoyl-CoA => (S)-Methylmalonyl-CoA. ATP + Propanoyl-CoA + HCO3- <=> ADP + Orthophosphate + (S)-Methylmalonyl-CoA (R01859, EC 6.4.1.3). Catalysed by propionyl-CoA carboxylase alpha subunit: ASM33_01895; propionyl-CoA carboxylase beta subunit: ASM33_04520.

This pathway is Valine, leucine and isoleucine degradation - Wolbachia endosymbiont of Folsomia candida.
KEGG pathway weo00280
Class: Metabolism > Amino acid metabolism
